Thiamine metabolism in Escherichia coli PA7
Subsystem of AGORA2 Escherichia coli PA7, a genome-scale metabolic model of Escherichia coli PA7, version 2.01. It holds 14 reactions and 14 genes.

- 5-amino-1-(5-phospho-D-ribosyl)imidazole + H2O → 4-Amino-5-hydroxymethyl-2-methylpyrimidine + glycolaldehyde + 0.5 O2 + phosphate in the cytosol. 4-amino-5-hydroxymethyl-2-methylpyrimidine synthetase, encoded by ECPA7_RS03150.
- 4-Amino-5-hydroxymethyl-2-methylpyrimidine + ATP → 4-Amino-2-methyl-5-phosphomethylpyrimidine + ADP + H+ in the cytosol. hydroxymethylpyrimidine kinase (ATP) (EC 2.7.1.49), encoded by ECPA7_RS09310.
- 4-Amino-2-methyl-5-phosphomethylpyrimidine + ATP → 2-Methyl-4-amino-5-hydroxymethylpyrimidine diphosphate + ADP in the cytosol. phosphomethylpyrimidine kinase (EC 2.7.4.7), encoded by 1005491.3.3963_18.peg.
- 2-Methyl-4-amino-5-hydroxymethylpyrimidine diphosphate + 4-Methyl-5-(2-phosphoethyl)-thiazole + H+ → Diphosphate + Thiamin monophosphate in the cytosol. thiamine-phosphate diphosphorylase (EC 2.5.1.3), encoded by ECPA7_RS03145.
- H2O + Thiamin monophosphate → phosphate + Thiamin in the cytosol. Thiamin Phosphatase (EC 3.1.3.1, 3.1.3.100, 3.1.3.2), no gene assigned.
- ATP + Thiamin → ADP + H+ + Thiamin monophosphate in the cytosol. thiamine kinase (EC 2.7.1.89), encoded by ECPA7_RS15655.
- ATP + Thiamin monophosphate → ADP + Thiamine diphosphate in the cytosol. thiamine-phosphate kinase (EC 2.7.4.16), encoded by ECPA7_RS20535.
- 2-Methyl-4-amino-5-hydroxymethylpyrimidine diphosphate + 4-Methyl-5-[2-(phosphonooxy)ethyl]-1,3-thiazole-2-carboxylate + 2 H+ ⇌ CO2 + Diphosphate + Thiamin monophosphate in the cytosol. Thiamine-phosphate diphosphorylase, encoded by 1005491.3.5326_5.peg.
- 5-amino-1-(5-phospho-D-ribosyl)imidazole + H2O + NAD+ → 4-Amino-2-methyl-5-phosphomethylpyrimidine + 2 Formate + 3 H+ + NADH in the cytosol. 4-amino-2-methyl-5-phosphomethylpyrimidine synthetase, no gene assigned.
- 5-amino-1-(5-phospho-D-ribosyl)imidazole + S-Adenosyl-L-methionine → 4-Amino-2-methyl-5-phosphomethylpyrimidine + carbon monoxide + 5-Deoxyadenosine + Formate + 2 H+ + L-methionine in the cytosol. 4-amino-2-methyl-5-phosphomethylpyrimidine synthetase, encoded by 1005491.3.5325_16.peg.
- 4-Methyl-5-(2-hydroxyethyl)-thiazole + ATP → 4-Methyl-5-(2-phosphoethyl)-thiazole + ADP + H+ in the cytosol. hydroxyethylthiazole kinase (EC 2.7.1.50), encoded by ECPA7_RS09305.
- Adenylyl-[ThiS protein] + S-sulfanylcysteine-[IscS protein] + NADPH ⇌ AMP + HS-[IscS protein] + NADP+ + Thiocarboxy-[ThiS protein] in the cytosol. tRNA uracil 4-sulfurtransferase, encoded by 1005491.3.1362_15.peg.
- 1-deoxy-D-xylulose 5-phosphate + Iminoglycine + Thiocarboxy-[ThiS protein] ⇌ 2-[(2R,5Z)-2-Carboxy-4-methylthiazol-5(2H)-ylidene]ethyl phosphate + 2 H2O + H+ + [ThiS protein] in the cytosol. Thiazole synthase, encoded by 1005491.3.5329.peg.
- ATP + L-cysteine + 1-deoxy-D-xylulose 5-phosphate + L-tyrosine → 4-Hydroxy-benzyl alcohol + 4-Methyl-5-(2-phosphoethyl)-thiazole + L-alanine + AMP + CO2 + H2O + H+ + Diphosphate in the cytosol. thiazole phosphate synthesis, encoded by unknown gene and ECPA7_RS03135 and ECPA7_RS03140 and unknown gene and ECPA7_RS03130 and unknown gene.

Genes: ECPA7_RS03150, 1005491.3.5325_16.peg, 1005491.3.5329.peg, ECPA7_RS09305, ECPA7_RS09310, 1005491.3.3963_18.peg, 1005491.3.1362_15.peg, ECPA7_RS03135, ECPA7_RS03140, ECPA7_RS03130, ECPA7_RS15655, ECPA7_RS20535, ECPA7_RS03145, 1005491.3.5326_5.peg